KBase model GCF_000012745.1: Porphyrin and chlorophyll metabolism
Organism: Thiobacillus denitrificans ATCC 25259
29 reactions and 22 genes.
The model file names no subsystems; reactions are grouped by the subsystem or pathway that their identifiers have in BiGG, VMH, KEGG or MetaCyc, so a group may be only a fragment of its pathway.

- 4 H+ + UroporphyrinogenI ⇌ 4 CO2 + CoproporphyrinogenI in the cytosol. Uroporphyrinogen I carboxy-lyase (EC 4.1.1.37), encoded by TBD_RS13930.
- 2 5-Aminolevulinate → 2 H2O + H+ + Porphobilinogen in the cytosol. 5-aminolevulinate hydro-lyase (adding 5-aminolevulinate and cyclizing; porphobilinogen-forming) (EC 4.2.1.24), encoded by TBD_RS00955.
- H2O + 4 Porphobilinogen → 4 NH3 + Hydroxymethylbilane in the cytosol. porphobilinogen:(4-[2-carboxyethyl]-3-[carboxymethyl]pyrrol-2-yl)methyltransferase (hydrolysing) (EC 2.5.1.61, 4.3.1.8), encoded by TBD_RS12890.
- Hydroxymethylbilane ⇌ H2O + UroporphyrinogenIII in the cytosol. Hydroxymethylbilane hydro-lyase(cyclizing) (EC 4.2.1.75), encoded by TBD_RS12885.
- 4 H+ + UroporphyrinogenIII ⇌ 4 CO2 + CoproporphyrinogenIII in the cytosol. Uroporphyrinogen-III carboxy-lyase (EC 4.1.1.37), encoded by TBD_RS13930.
- 2 S-Adenosyl-L-methionine + CoproporphyrinogenIII ⇌ 2 CO2 + 2 L-Methionine + ProtoporphyrinogenIX + 2 5'-Deoxyadenosine in the cytosol. coproporphyrinogen-III:S-adenosyl-L-methionine oxidoreductase(decarboxylating) (EC 1.3.98.3, 1.3.99.22), encoded by TBD_RS03210.
- O2 + 2 H+ + CoproporphyrinogenIII ⇌ 2 H2O + 2 CO2 + ProtoporphyrinogenIX in the cytosol. Coproporphyrinogen:oxygen oxidoreductase(decarboxylating) (EC 1.3.3.3), encoded by TBD_RS12355.
- 3 O2 + 2 ProtoporphyrinogenIX → 6 H2O + 2 Protoporphyrin in the cytosol. Protoporphyrinogen-IX:oxygen oxidoreductase (EC 1.3.3.4), no gene assigned.
- Protoporphyrin + Fe2+ ⇌ Heme + 2 H+ in the cytosol. protoheme ferro-lyase (protoporphyrin-forming) (EC 4.99.1.1), encoded by TBD_RS10205.
- H2O + Heme + Farnesyldiphosphate ⇌ PPi + H+ + hemeO in the cytosol. protoheme IX farnesyltransferase (EC 2.5.1.-), encoded by TBD_RS01670.
- H+ + L-Threonine phosphate → CO2 + (R)-1-Aminopropan-2-yl phosphate in the cytosol. L-threonine-O-3-phosphate carboxy-lyase (EC 4.1.1.81), encoded by TBD_RS13610.
- ATP + (R)-1-Aminopropan-2-yl phosphate + Adenosylcobyric acid ⇌ ADP + Phosphate + H+ + Adenosyl cobinamide phosphate in the cytosol. adenosylcobyric acid:(R)-1-aminopropan-2-yl phosphate ligase (EC 6.3.1.10), encoded by TBD_RS13615.
- ATP + Adenosyl cobinamide ⇌ ADP + H+ + Adenosyl cobinamide phosphate in the cytosol. Adenosyl cobinamide kinase (EC 2.7.1.156), encoded by TBD_RS13600.
- GTP + Adenosyl cobinamide phosphate ⇌ PPi + H+ + Adenosylcobinamide-GDP in the cytosol. Adenosyl cobinamide phosphate guanyltransferase (EC 2.7.7.62), encoded by TBD_RS13600.
- alpha-Ribazole + Adenosylcobinamide-GDP ⇌ H+ + GMP + Calomide in the cytosol. Adenosylcobalamin 5'-phosphate synthase (EC 2.7.8.26), encoded by TBD_RS13585.
- GTP + Adenosyl cobinamide ⇌ GDP + H+ + Adenosyl cobinamide phosphate in the cytosol. rxn04413 (EC 2.7.1.156), encoded by TBD_RS13600.
- 5-Aminolevulinate ⇌ L-Glutamate1-semialdehyde in the cytosol. (S)-4-Amino-5-oxopentanoate 4,5-aminomutase (EC 5.4.3.8), encoded by TBD_RS12835.
- NADPH + H+ + L-Glutamyl-tRNA-Glu ⇌ NADP + L-Glutamate1-semialdehyde + tRNA-Glu in the cytosol. L-glutamate-semialdehyde: NADP+ oxidoreductase(L-glutamyl-tRNA(Glu)-forming) (EC 1.2.1.70), encoded by TBD_RS12510.
- ATP + L-Glutamate + tRNA-Glu → PPi + AMP + H+ + L-Glutamyl-tRNA-Glu in the cytosol. L-Glutamate:tRNA(Glu) ligase (AMP-forming) (EC 6.1.1.17, 6.1.1.24), encoded by TBD_RS08680.
- FMNH2 + 2 Cob(II)yrinate diamide ⇌ FMN + 3 H+ + 2 Cob(I)yrinate diamide in the cytosol. cob(II)yrinic acid-a,c-diamide:FMN oxidoreductase (EC 1.16.8.1), encoded by TBD_RS13620.
- ATP + H+ + Cob(I)yrinate diamide ⇌ Triphosphate + Adenosyl cobyrinate diamide in the cytosol. ATP:cob(I)yrinic acid-a,c-diamide Cobeta-adenosyltransferase (EC 2.5.1.17), encoded by TBD_RS13625.
- ATP + H+ + Cobinamide ⇌ Triphosphate + Adenosyl cobinamide in the cytosol. ATP:cobinamide Cobeta-adenosyltransferase (EC 2.5.1.17), encoded by TBD_RS13625.
- ATP + 1-Aminopropan-2-ol + Adenosylcobyric acid ⇌ ADP + Phosphate + H+ + Adenosyl cobinamide in the cytosol. adenosylcobyric acid:(R)-1-aminopropan-2-ol ligase (ADP-forming) (EC 6.3.1.10), encoded by TBD_RS13615.
- 4 H2O + 4 ATP + 4 L-Glutamine + Adenosyl cobyrinate diamide ⇌ 4 ADP + 4 Phosphate + 4 L-Glutamate + 4 H+ + Adenosylcobyric acid in the cytosol. adenosylcobyric acid synthase (glutamine-hydrolysing) (EC 6.3.5.10), encoded by TBD_RS13605.
- Nicotinate ribonucleotide + Dimethylbenzimidazole ⇌ H+ + Niacin + alpha-Ribazole 5'-phosphate in the cytosol. Nicotinate-nucleotide:dimethylbenzimidazole phospho-D-ribosyltransferase (EC 2.4.2.21), encoded by TBD_RS13595.
- H2O + alpha-Ribazole 5'-phosphate → Phosphate + alpha-Ribazole in the cytosol. alpha-ribazole 5-phosphate phosphatase (EC 3.1.3.73), encoded by TBD_RS05640 and TBD_RS13590.
- 2 H+ + Siroheme ⇌ Sirohydrochlorin + Fe2+ in the cytosol. S-Adenosyl-L-methionine:uroporphyrin-III C-methyltransferase (EC 4.99.1.4), encoded by TBD_RS12405.
- NAD + Precorrin 2 → NADH + 2 H+ + Sirohydrochlorin in the cytosol. S-Adenosyl-L-methionine:uroporphyrin-III C-methyltransferase (EC 1.3.1.76), no gene assigned.
- 2 H2O + 4 fe3 → O2 + 4 H+ + 4 Fe2+ in the cytosol. Fe(II):oxygen oxidoreductase (EC 1.16.3.1), no gene assigned.